PEP-dependent transporter in an organism or community that the file does not name
Subsystem of M8_S152.asm1 (Gibbons-Lab/2023_cdiff_venturelli), a genome-scale metabolic model of an organism or community that the file does not name. It holds 6 reactions and 32 genes.
The model file names no subsystems; reactions are grouped by the subsystem or pathway that their identifiers have in BiGG, VMH, KEGG or MetaCyc, so a group may be only a fragment of its pathway.

reaction | equation | compartment | EC | gene rule | PMID
CELLBpts_2 | Cellobiose [extracellular space] + 2 H+ [cytosol] + Phosphoenolpyruvate [cytosol] -> Cellobiose 6 phosphate C12H21O14P [cytosol] + Pyruvate [cytosol] | several | - | (M8_S152_k141_147_124 and M8_S152_k141_147_125 and M8_S152_k141_147_126) or (M8_S152_k141_147_126 and M8_S152_k141_147_162 and M8_S152_k141_147_163) or (M8_S152_k141_147_264 and M8_S152_k141_147_265 and M8_S152_k141_147_268) or (M8_S152_k141_27_12 and M8_S152_k141_27_13 and M8_S152_k141_27_14) or (M8_S152_k141_5_27 and M8_S152_k141_5_28 and M8_S152_k141_5_29) | -
DACHpts | Diacetylchitobiose [extracellular space] + Phosphoenolpyruvate [cytosol] -> Diacetylchitobiose-6-phosphate [cytosol] + Pyruvate [cytosol] | several | - | M8_S152_k141_102_69 and M8_S152_k141_102_70 and M8_S152_k141_102_71 | -
FUCpts | L-fuculose [extracellular space] + Phosphoenolpyruvate [cytosol] -> L-Fuculose 1-phosphate [cytosol] + Pyruvate [cytosol] | several | - | - | -
GLCADpts | Alpha D-glucose [extracellular space] + Phosphoenolpyruvate [cytosol] -> Alpha-D-glucose 6 phosphate [cytosol] + Pyruvate [cytosol] | several | - | M8_S152_k141_98_152 or (M8_S152_k141_123_10 and M8_S152_k141_123_8) or (M8_S152_k141_147_151 and M8_S152_k141_147_154) or (M8_S152_k141_147_181 and M8_S152_k141_147_184) or (M8_S152_k141_147_96 and M8_S152_k141_147_98) | -
SBTpts: D-sorbitol transport via PEP:Pyr PTS | Phosphoenolpyruvate [cytosol] + D-Sorbitol [extracellular space] -> Pyruvate [cytosol] + D-Sorbitol 6-phosphate [cytosol] | several | - | (M8_S152_k141_27_105 and M8_S152_k141_27_107 and M8_S152_k141_27_108) or (M8_S152_k141_123_108 and M8_S152_k141_27_105 and M8_S152_k141_27_106 and M8_S152_k141_27_107) | -
TGTpts | Phosphoenolpyruvate [cytosol] + Tagatose [extracellular space] -> Pyruvate [cytosol] + D-Tagatose 6-phosphate [cytosol] | several | - | M8_S152_k141_147_131 | -